Reactions with no subsystem in Escherichia coli (strain ATCC 55124 / KO11) (part 3 of 6)
Subsystem of Path2Models BMID000000141052, a genome-scale metabolic model of Escherichia coli (strain ATCC 55124 / KO11). It holds 899 reactions and 705 genes.

314. MNXR56999_i, EC 2.1.1.34
   H(+) + a 2'-O-methylguanosine18 in tRNA + S-adenosyl-L-homocysteine <=> S-adenosyl-L-methionine + a guanosine18 in tRNA  (intracellular)
   Genes: MetaCyc_GI1Q_73_MONOMER

315. MNXR710_i, EC 2.1.1.163
   H(+) + S-adenosyl-L-homocysteine + menaquinol-8 <=> S-adenosyl-L-methionine + 2-demethylmenaquinol-8  (intracellular)
   Genes: MetaCyc_GI1Q_4624_MONOMER

316. MNXR55224_i, EC 2.5.1.74
   H(+) + 1,4-dihydroxy-2-naphthoate + all-trans-Octaprenyl diphosphate <=> diphosphate(3-) + CO(2) + 2-demethylmenaquinol-8  (intracellular)
   Genes: MetaCyc_GI1Q_4480_MONOMER

317. MNXR7076_i, EC 4.1.1.68
   H(+) + (3E)-5-oxopent-3-ene-1,2,5-tricarboxylate <=> CO(2) + 2-oxohept-3-enedioate  (intracellular)
   Genes: MetaCyc_GI1Q_4038_MONOMER

318. MNXR61625_i
   CoA + 2-oxoglutarate + NAD(+) <=> NADH(2-) + CO(2) + succinyl-CoA  (intracellular)
   Genes: MetaCyc_GI1Q_3210_MONOMER

319. MNXR64187_i, EC 6.2.1.5
   ADP + phosphate + succinyl-CoA <=> CoA + succinate(2-) + ATP  (intracellular)
   Genes: MetaCyc_GI1Q_3394_MONOMER or MetaCyc_GI1Q_3208_MONOMER or MetaCyc_GI1Q_3209_MONOMER

320. R02508 (MNXR15065_i), EC 2.5.1.48
   H(+) + succinate(2-) + cystathionine <=> L-cysteine zwitterion + O-succinyl-L-homoserinate(1-)  (intracellular)
   Genes: EKO11_4372

321. MNXR21031_i
   (5-hydroxyindol-3-yl)acetaldehyde + L-cysteine zwitterion <=> 5-hydroxyindole thiazolidine carboxylate + H2O  (intracellular)

322. MNXR24160_i, EC 2.8.1.7
   L-cysteine zwitterion + an L-cysteine desulfurase <=> L-alanine zwitterion + an [L-cysteine desulfurase]-S-sulfanyl-L-cysteine  (intracellular)
   Genes: MetaCyc_GI1Q_1229_MONOMER

323. MNXR22178_i, EC 2.8.1.11
   a carboxy-adenylated small subunit of molybdopterin synthase + an [L-cysteine desulfurase]-S-sulfanyl-L-cysteine <=> a thiocarboxylated small subunit of molybdopterin synthase + AMP + an L-cysteine desulfurase  (intracellular)
   Genes: MetaCyc_GI1Q_3109_MONOMER

324. MNXR63500_i, EC 2.8.1.12
   2 a small subunit of molybdopterin synthase + molybdopterin(3-) <=> 2 a thiocarboxylated small subunit of molybdopterin synthase + precursor Z + H2O  (intracellular)

325. MNXR9544_i, EC 4.1.99.18
   diphosphate(3-) + precursor Z <=> GTP  (intracellular)
   Genes: MetaCyc_GI1Q_3155_MONOMER

326. MNXR22265_i
   AMP + an L-cysteine desulfurase + a thiocarboxy-adenylated-[ThiS-Protein] <=> an [L-cysteine desulfurase]-S-sulfanyl-L-cysteine + a carboxy-adenylated-[ThiS sulfur-carrier protein]  (intracellular)

327. MNXR61980_i, EC 2.3.1.46
   CoA + O-succinyl-L-homoserinate(1-) <=> L-homoserine zwitterion + succinyl-CoA  (intracellular)
   Genes: MetaCyc_GI1Q_4395_MONOMER

328. MNXR62033_i, EC 5.4.99.2
   (R)-methylmalonyl-CoA <=> succinyl-CoA  (intracellular)
   Genes: MetaCyc_GI1Q_829_MONOMER

329. MNXR64155_i, EC 2.8.3.5
   acetoacetate + succinyl-CoA <=> succinate(2-) + acetoacetyl-CoA  (intracellular)

330. MNXR61623_i, EC 2.8.3.9
   acetoacetate + butanoyl-CoA <=> butyrate + acetoacetyl-CoA  (intracellular)
   Genes: MetaCyc_GI1Q_1437_MONOMER

331. MNXR62429_i, EC 1.1.1.35
   H(+) + NADH(2-) + acetoacetyl-CoA <=> (S)-3-hydroxybutanoyl-CoA(4-) + NAD(+)  (intracellular)
   Genes: MetaCyc_GI1Q_2462_MONOMER

332. MNXR23948_i, EC 1.3.1.9
   H(+) + NADH(2-) + a crotonyl-[acp] <=> a butyryl-[acp] + NAD(+)  (intracellular)

333. MNXR22345_i, EC 1.1.1.35
   H(+) + NADH(2-) + 3-[(3aS,4S,5R,7aS)-5-hydroxy-7a-methyl-1-oxo-octahydro-1H-inden-4-yl]-3-oxopropanoyl-CoA <=> NAD(+) + 3-[(3aS,4S,5R,7aS)-5-hydroxy-7a-methyl-1-oxo-octahydro-1H-inden-4-yl]-3-hydroxypropanoyl-CoA  (intracellular)
   Genes: MetaCyc_GI1Q_2462_MONOMER

334. MNXR22344_i, EC 4.2.1.-
   H2O + (2E)-3-[(3aS,4S,5R,7aS)-5-hydroxy-7a-methyl-1-oxo-octahydro-1H-inden-4-yl]prop-2-enoyl-CoA <=> 3-[(3aS,4S,5R,7aS)-5-hydroxy-7a-methyl-1-oxo-octahydro-1H-inden-4-yl]-3-hydroxypropanoyl-CoA  (intracellular)

335. MNXR21331_i, EC 1.1.1.35
   H(+) + NADH(2-) + 4-hydroxybenzoyl-acetyl-CoA <=> 3-(4-hydroxyphenyl)-3-hydroxy-propionyl-CoA + NAD(+)  (intracellular)
   Genes: MetaCyc_GI1Q_2462_MONOMER

336. MNXR21330_i, EC 4.2.1.17
   H2O + 4-coumaroyl-CoA <=> 3-(4-hydroxyphenyl)-3-hydroxy-propionyl-CoA  (intracellular)
   Genes: MetaCyc_GI1Q_827_MONOMER or MetaCyc_GI1Q_2464_MONOMER or MetaCyc_GI1Q_3951_MONOMER

337. MNXR62629_i, EC 1.1.1.35
   H(+) + NADH(2-) + 3-oxohexanoyl-CoA <=> (S)-3-hydroxyhexanoyl-CoA + NAD(+)  (intracellular)
   Genes: MetaCyc_GI1Q_2462_MONOMER

338. MNXR62610_i, EC 1.1.1.35
   H(+) + NADH(2-) + 3-oxodecanoyl-CoA <=> (S)-3-hydroxydecanoyl-CoA + NAD(+)  (intracellular)
   Genes: MetaCyc_GI1Q_2462_MONOMER

339. MNXR61444_i, EC 1.1.1.211, 1.1.1.35
   H(+) + NADH(2-) + 3-oxo-fatty acyl-CoA(4-) <=> a (3S)-3-hydroxyacyl-CoA + NAD(+)  (intracellular)
   Genes: MetaCyc_GI1Q_2462_MONOMER

340. MNXR20333_i, EC 4.2.1.17, 4.2.1.74
   H2O + a trans-2-enoyl-CoA <=> a (3S)-3-hydroxyacyl-CoA  (intracellular)
   Genes: MetaCyc_GI1Q_827_MONOMER or MetaCyc_GI1Q_2464_MONOMER or MetaCyc_GI1Q_3951_MONOMER

341. MNXR20609_i, EC 5.1.2.3
   a (3R)-3-hydroxyacyl-CoA <=> a (3S)-3-hydroxyacyl-CoA  (intracellular)
   Genes: MetaCyc_GI1Q_1458_MONOMER

342. MNXR64148_i, EC 1.2.1.-
   H2O + fatty aldehyde + NAD(+) <=> 2 H(+) + NADH(2-) + a straight chain 2,3,4-saturated fatty acid  (intracellular)

343. MNXR64149_i, EC 6.2.1.-
   diphosphate(3-) + AMP + a straight chain 2,3,4-saturated fatty acyl CoA <=> CoA + ATP + a straight chain 2,3,4-saturated fatty acid  (intracellular)
   Genes: MetaCyc_GI1Q_3591_MONOMER

344. acetyl-CoA:acetoin O-acetyltransferase (MNXR9077_i), EC 2.3.1.190
   H(+) + NADH(2-) + acetyl-CoA(4-) + acetaldehyde <=> CoA + acetoin + NAD(+)  (intracellular)

345. RXN66-479
   phytenal: C20H38O + NAD(+) + H2O <=> phytenate: C20H37O2 + NADH(2-) + 2 H(+)  (intracellular)

346. MNXR61473_i, EC 1.8.1.4
   H(+) + NADH(2-) + a [lipoyl-carrier protein] N6-lipoyl-L-lysine <=> a [lipoyl-carrier protein] N6-dihydrolipoyl-L-lysine + NAD(+)  (intracellular)
   Genes: MetaCyc_GI1Q_3875_MONOMER

347. MNXR22917_i, EC 1.8.1.4
   H(+) + NADH(2-) + a [2-oxoglutarate dehydrogenase E2 protein] N6-lipoyl-L-lysine <=> a [2-oxoglutarate dehydrogenase E2 protein] N6-dihydrolipoyl-L-lysine + NAD(+)  (intracellular)

348. MNXR24110_i, EC 1.8.1.4
   H(+) + NADH(2-) + a [pyruvate dehydrogenase E2 protein] N6-lipoyl-L-lysine <=> a [pyruvate dehydrogenase E2 protein] N6-dihydrolipoyl-L-lysine + NAD(+)  (intracellular)

349. MNXR24111_i, EC 2.3.1.12
   CoA + a [pyruvate dehydrogenase E2 protein] N6-S-acetyldihydrolipoyl-L-lysine <=> a [pyruvate dehydrogenase E2 protein] N6-dihydrolipoyl-L-lysine + acetyl-CoA(4-)  (intracellular)
   Genes: MetaCyc_GI1Q_3876_MONOMER

350. MNXR55229_i
   3 H(+) + acetyl-CoA(4-) + 3-hydroxyadipyl-CoA <=> CoA + 2-[(1R,6S)-1,6-dihydroxycyclohexa-2,4-dien-1-yl]acetyl-coA + 2 H2O  (intracellular)
   Genes: MetaCyc_GI1Q_827_MONOMER or MetaCyc_GI1Q_2464_MONOMER or MetaCyc_GI1Q_3951_MONOMER

351. MNXR63875_i, EC 6.4.1.2
   a biotinylated [BCCP dimer] + malonyl-CoA <=> a carboxylated-biotinylated [BCCP dimer] + acetyl-CoA(4-)  (intracellular)

352. MNXR20175_i, EC 6.3.4.14
   H(+) + a carboxylated-biotinylated [BCCP dimer] + ADP + phosphate <=> ATP + bicarbonate + a biotinylated [BCCP dimer]  (intracellular)
   Genes: MetaCyc_GI1Q_478_MONOMER

353. MNXR6776_i, EC 4.1.1.31
   oxaloacetate + phosphate <=> bicarbonate + phosphoenolpyruvate  (intracellular)
   Genes: MetaCyc_GI1Q_4451_MONOMER

354. R07641 (MNXR1067_i), EC 6.3.4.16, 6.3.5.5
   2 H(+) + carbamoyl phosphate(2-) + 2 ADP + phosphate <=> NH4(+) + 2 ATP + bicarbonate  (intracellular)
   Genes: MetaCyc_GI1Q_3955_MONOMER or MetaCyc_GI1Q_3956_MONOMER

355. MNXR61852_i, EC 6.4.1.2
   H(+) + ADP + phosphate + malonyl-CoA <=> acetyl-CoA(4-) + ATP + bicarbonate  (intracellular)
   Genes: MetaCyc_GI1Q_478_MONOMER or MetaCyc_GI1Q_479_MONOMER or MetaCyc_GI1Q_3808_MONOMER

356. MNXR62331_i, EC 1.2.1.27
   H(+) + NADH(2-) + bicarbonate + propanoyl-CoA <=> CoA + H2O + NAD(+) + (S)-methylmalonate semialdehyde  (intracellular)

357. RXN-14056
   (R)-methylmalonate-semialdehyde <=> (S)-methylmalonate semialdehyde  (intracellular)

358. MNXR22918_i, EC 1.8.1.4
   H(+) + NADH(2-) + an [apo BCAA dehydrogenase E2 protein] N6-lipoyl-L-lysine <=> an [apo BCAA dehydrogenase E2 protein] N6-dihydrolipoyl-L-lysine + NAD(+)  (intracellular)

359. MNXR19382_i, EC 2.3.1.168
   isobutyryl-CoA + an [apo BCAA dehydrogenase E2 protein] N6-dihydrolipoyl-L-lysine <=> an [apo BCAA dehydrogenase E2 protein] N6-S-[2-methylpropanoyl]dihydrolipoyl-L-lysine + CoA  (intracellular)

360. MNXR61463_i, EC 1.2.4.4
   H(+) + 3-methyl-2-oxobutanoate + an [apo BCAA dehydrogenase E2 protein] N6-lipoyl-L-lysine <=> an [apo BCAA dehydrogenase E2 protein] N6-S-[2-methylpropanoyl]dihydrolipoyl-L-lysine + CO(2)  (intracellular)

361. MNXR22886_i, EC 4.1.1.72
   H(+) + 3-methyl-2-oxobutanoate <=> CO(2) + isobutyraldehyde  (intracellular)
   Genes: MetaCyc_GI1Q_2976_MONOMER

362. MNXR63156_i, EC 1.2.1.10
   H(+) + NADH(2-) + isobutyryl-CoA <=> CoA + isobutyraldehyde + NAD(+)  (intracellular)
   Genes: MetaCyc_GI1Q_3557_MONOMER

363. MNXR22890_i, EC 1.1.1.1
   H(+) + NADH(2-) + isobutyraldehyde <=> isobutanol + NAD(+)  (intracellular)
   Genes: MetaCyc_GI1Q_809_MONOMER or MetaCyc_GI1Q_1214_MONOMER or MetaCyc_GI1Q_2041_MONOMER or MetaCyc_GI1Q_2043_MONOMER or MetaCyc_GI1Q_2386_MONOMER or MetaCyc_GI1Q_2414_MONOMER or MetaCyc_GI1Q_2583_MONOMER or MetaCyc_GI1Q_3582_MONOMER or MetaCyc_GI1Q_4125_MONOMER or MetaCyc_GI1Q_4353_MONOMER

364. Dihydrolipoamide:NAD+ oxidoreductase (MNXR55548_i), EC 1.8.1.4
   H(+) + NADH(2-) + lipoamide <=> (R)-dihydrolipoamide + NAD(+)  (intracellular)
   Genes: MetaCyc_GI1Q_3875_MONOMER

365. MNXR55828_i, EC 2.3.1.12
   (R)-dihydrolipoamide + acetyl-CoA(4-) <=> CoA + S-acetyldihydrolipoamide  (intracellular)
   Genes: MetaCyc_GI1Q_3876_MONOMER

366. MNXR23934_i, EC 1.3.1.9
   H(+) + NADH(2-) + a trans-octadec-2-enoyl-[acp] <=> a stearoyl-[acp] + NAD(+)  (intracellular)

367. MNXR20704_i, EC 1.2.1.3
   H2O + octanal + NAD(+) <=> 2 H(+) + NADH(2-) + octanoate  (intracellular)
   Genes: MetaCyc_GI1Q_138_MONOMER or MetaCyc_GI1Q_1309_MONOMER or MetaCyc_GI1Q_2335_MONOMER or MetaCyc_GI1Q_2447_MONOMER or MetaCyc_GI1Q_2472_MONOMER or MetaCyc_GI1Q_2596_MONOMER

368. (R)-Propane-1,2-diol:NAD+ oxidoreductase (MNXR30684_i), EC 1.1.1.21, 1.1.1.77
   H(+) + NADH(2-) + (R)-lactaldehyde <=> NAD(+) + (R)-propane-1,2-diol  (intracellular)
   Genes: MetaCyc_GI1Q_985_MONOMER

369. (S)-Propane-1,2-diol:NAD+ oxidoreductase (MNXR645_i), EC 1.1.1.77
   H(+) + NADH(2-) + (S)-lactaldehyde <=> (S)-propane-1,2-diol + NAD(+)  (intracellular)
   Genes: MetaCyc_GI1Q_985_MONOMER

370. R04049 (MNXR1516_i), EC 1.1.1.125
   H(+) + NADH(2-) + 3-dehydro-2-deoxy-D-gluconate <=> 2-deoxy-D-gluconate + NAD(+)  (intracellular)
   Genes: MetaCyc_GI1Q_914_MONOMER

371. 4-(phosphonooxy)threonine:NAD oxidoreductase (MNXR16307_i), EC 1.1.1.262
   NADH(2-) + 3-ammonio-2-oxopropyl phosphate(1-) + CO(2) <=> 4-(phosphonooxy)-L-threonine + NAD(+)  (intracellular)
   Genes: MetaCyc_GI1Q_3935_MONOMER

372. 3-methyl-2-oxobutanoate:NAD+ oxidoreductase (CoA-mehtylpropanoylating) (MNXR3956_i), EC 1.2.1.25
   CoA + 3-methyl-2-oxobutanoate + NAD(+) <=> NADH(2-) + CO(2) + isobutyryl-CoA  (intracellular)

373. (R,R)-tartrate carboxy-lyase (D-glycerate-forming) (MNXR8535_i), EC 4.1.1.73
   H(+) + L-tartrate <=> CO(2) + D-glycerate  (intracellular)
   Genes: MetaCyc_GI1Q_2015_MONOMER

374. MNXR24112_i, EC 1.2.4.1
   H(+) + pyruvate + a [pyruvate dehydrogenase E2 protein] N6-lipoyl-L-lysine <=> CO(2) + a [pyruvate dehydrogenase E2 protein] N6-S-acetyldihydrolipoyl-L-lysine  (intracellular)

375. MNXR62612_i
   Thiamine diphosphate + a [pyruvate dehydrogenase E2 protein] N6-S-acetyldihydrolipoyl-L-lysine <=> a [pyruvate dehydrogenase E2 protein] N6-lipoyl-L-lysine + 2-Hydroxyethyl-ThPP  (intracellular)

376. 2-Acetolactate pyruvate-lyase (carboxylating) (MNXR56370_i), EC 2.2.1.6
   pyruvate + 2-Hydroxyethyl-ThPP <=> H(+) + 2-acetyllactate + Thiamine diphosphate  (intracellular)
   Genes: EKO11_0032 or EKO11_0033 or EKO11_3836 or EKO11_3837 or EKO11_4587 or EKO11_4588

377. MNXR57101_i, EC 2.7.6.2
   H(+) + AMP + Thiamine diphosphate <=> ATP + thiamine(1+)  (intracellular)

378. MNXR5047_i, EC 3.1.3.2
   H2O + thiamine(1+) monophosphate(2-) <=> thiamine(1+) + phosphate  (intracellular)
   Genes: MetaCyc_GI1Q_4348_MONOMER

379. MNXR5103_i, EC 2.7.1.89
   H(+) + thiamine(1+) monophosphate(2-) + ADP <=> ATP + thiamine(1+)  (intracellular)
   Genes: MetaCyc_GI1Q_2776_MONOMER

380. MNXR20554_i, EC 1.2.4.4
   (S)-3-methyl-2-oxovalerate + an [apo BCAA dehydrogenase E2 protein] N6-lipoyl-L-lysine <=> [lipoamide acyltransferase] N6-S-[2-methylbutanoyl]dihydrolipoyl-L-lysine + CO(2)  (intracellular)

381. MNXR37192_i, EC 2.3.1.168
   2-methylbutanoyl-CoA + an [apo BCAA dehydrogenase E2 protein] N6-dihydrolipoyl-L-lysine <=> [lipoamide acyltransferase] N6-S-[2-methylbutanoyl]dihydrolipoyl-L-lysine + CoA  (intracellular)

382. (S)-3-methyl-2-oxopentanoate:NAD+ 2-oxidoreductase (CoA-methylbutanoylating) (MNXR32040_i), EC 1.2.1.-, 1.2.1.25
   CoA + (S)-3-methyl-2-oxovalerate + NAD(+) <=> NADH(2-) + CO(2) + 2-methylbutanoyl-CoA  (intracellular)
   Genes: MetaCyc_GI1Q_3875_MONOMER

383. MNXR36760_i, EC 1.3.8.5
   an oxidized electron-transfer flavoprotein + 2-methylbutanoyl-CoA <=> a reduced electron-transfer flavoprotein + 2-methylbut-2-enoyl-CoA  (intracellular)

384. MNXR20180_i, EC 1.3.8.1
   crotonoyl-CoA(4-) + a reduced electron-transfer flavoprotein <=> an oxidized electron-transfer flavoprotein + butanoyl-CoA  (intracellular)

385. MNXR61857_i, EC 1.3.8.-
   an oxidized electron-transfer flavoprotein + a 2,3,4-saturated fatty acyl CoA <=> a reduced electron-transfer flavoprotein + a trans-2-enoyl-CoA  (intracellular)

386. MNXR22911_i, EC 4.2.1.119
   H2O + a trans-2-enoyl-CoA <=> a (3R)-3-hydroxyacyl-CoA  (intracellular)
   Genes: MetaCyc_GI1Q_827_MONOMER or MetaCyc_GI1Q_2464_MONOMER or MetaCyc_GI1Q_3951_MONOMER

387. MNXR22956_i, EC 4.2.1.17
   a cis-2-enoyl-CoA + H2O <=> a (3R)-3-hydroxyacyl-CoA  (intracellular)
   Genes: MetaCyc_GI1Q_827_MONOMER or MetaCyc_GI1Q_2464_MONOMER or MetaCyc_GI1Q_3951_MONOMER

388. MNXR20332_i, EC 5.3.3.8
   a cis-3-enoyl-CoA <=> a trans-2-enoyl-CoA  (intracellular)
   Genes: MetaCyc_GI1Q_1458_MONOMER

389. MNXR62627_i, EC 2.3.1.16
   CoA + 3-oxohexanoyl-CoA <=> acetyl-CoA(4-) + butanoyl-CoA  (intracellular)
   Genes: MetaCyc_GI1Q_4614_MONOMER or MetaCyc_GI1Q_1457_MONOMER

390. MNXR63213_i, EC 2.3.1.174
   CoA + 3-oxoadipyl-CoA(5-) <=> acetyl-CoA(4-) + succinyl-CoA  (intracellular)
   Genes: MetaCyc_GI1Q_2460_MONOMER

391. MNXR61879_i, EC 2.3.1.109
   H(+) + CoA + N(2)-(3-carboxylatopropionyl)-L-arginine(1-) <=> L-argininium(1+) + succinyl-CoA  (intracellular)
   Genes: MetaCyc_GI1Q_2070_MONOMER

392. MNXR63343_i, EC 2.3.1.109
   H(+) + N(2)-succinyl-L-ornithinate(1-) + CoA <=> L-ornithinium(1+) + succinyl-CoA  (intracellular)
   Genes: MetaCyc_GI1Q_2070_MONOMER

393. MNXR62056_i, EC 2.8.3.2
   succinate(2-) + oxalyl-CoA(5-) <=> oxalate(2-) + succinyl-CoA  (intracellular)

394. MNXR64196_i, EC 2.3.1.117
   H2O + (S)-2,3,4,5-tetrahydrodipicolinate(2-) + succinyl-CoA <=> CoA + L-2-succinylamino-6-oxoheptanedioate(3-)  (intracellular)
   Genes: MetaCyc_GI1Q_3827_MONOMER

395. MNXR61836_i, EC 2.3.1.37
   H(+) + glycine + succinyl-CoA <=> CoA + CO(2) + 5-aminolevulinate  (intracellular)
   Genes: MetaCyc_GI1Q_104_MONOMER

396. MNXR21898_i
   H(+) + N,N-dihydroxy-L-phenylalaninate <=> CO(2) + H2O + N-benzylformamide  (intracellular)

397. MNXR21897_i
   N-benzylformamide <=> (Z)-phenylacetaldoxime  (intracellular)

398. MNXR63068_i
   H(+) + 2 H2O + (Z)-phenylacetaldoxime <=> NH4(+) + hydrogen peroxide + phenylacetaldehyde  (intracellular)

399. Cystathionine L-homocysteine-lyase (deaminating) (MNXR14767_i), EC 4.4.1.8
   H2O + cystathionine <=> homocysteine zwitterion + NH4(+) + pyruvate  (intracellular)
   Genes: EKO11_0707 or EKO11_2154

400. MNXR62931_i, EC 1.4.3.19
   H(+) + 2-iminoacetate + H2O <=> NH4(+) + glyoxylate  (intracellular)

401. glycine:NAD+ oxidoreductase (deaminating) (MNXR7278_i), EC 1.4.1.1, 1.4.1.10
   H2O + glycine + NAD(+) <=> H(+) + NADH(2-) + NH4(+) + glyoxylate  (intracellular)
   Genes: MetaCyc_GI1Q_843_MONOMER

402. MNXR3074_i, EC 4.1.3.1
   D-threo-isocitrate(3-) <=> succinate(2-) + glyoxylate  (intracellular)
   Genes: MetaCyc_GI1Q_4393_MONOMER

403. MNXR24376_i, EC 1.14.11.33
   H(+) + CO(2) + succinate(2-) + formaldehyde + cytosine <=> N3-methylcytosine + 2-oxoglutarate + dioxygen  (intracellular)
   Genes: MetaCyc_GI1Q_1576_MONOMER

404. MNXR61606_i, EC 2.6.1.57
   2-oxoglutarate + aromatic amino acid <=> L-glutamate + an aromatic oxo-acid  (intracellular)
   Genes: MetaCyc_GI1Q_4350_MONOMER

405. MNXR37110_i, EC 6.3.2.17
   ATP + an N10-formyl-tetrahydrofolate + L-glutamate <=> ADP + an N10-formyl-tetrahydrofolate + phosphate  (intracellular)
   Genes: MetaCyc_GI1Q_1483_MONOMER

406. MNXR37935_i, EC 6.3.2.17
   a 5,10-methylene-tetrahydrofolate + ATP + L-glutamate <=> a 5,10-methylene-tetrahydrofolate + ADP + phosphate  (intracellular)
   Genes: MetaCyc_GI1Q_1483_MONOMER

407. MNXR37108_i, EC 6.3.2.17
   a tetrahydrofolate-glutamate + ATP + L-glutamate <=> a tetrahydrofolate-glutamate + ADP + phosphate  (intracellular)
   Genes: MetaCyc_GI1Q_1483_MONOMER

408. MNXR62712_i, EC 2.6.1.-
   H(+) + 2-oxoglutarate + an aminated amine donor <=> L-glutamate + a deaminated amine donor  (intracellular)

409. MNXR63001_i
   L-glutamate + N-acetylglutaminylglutamine amide <=> L-glutamine zwitterion + N-acetylglutaminylglutamine  (intracellular)
   Genes: MetaCyc_GI1Q_3746_MONOMER

410. MNXR63000_i
   H(+) + CoA + H2O + N-acetylglutaminylglutamine <=> acetyl-CoA(4-) + 2 L-glutamine zwitterion  (intracellular)

411. MNXR63950_i, EC 2.3.1.16, 2.3.1.n11
   CoA + 3-oxo-5,6-dehydrosuberyl-CoA <=> acetyl-CoA(4-) + 2,3-dehydroadipyl-CoA  (intracellular)
   Genes: MetaCyc_GI1Q_2460_MONOMER

412. MNXR63951_i, EC 4.2.1.17
   H2O + 2,3-dehydroadipyl-CoA <=> 3-hydroxyadipyl-CoA  (intracellular)
   Genes: MetaCyc_GI1Q_827_MONOMER or MetaCyc_GI1Q_2464_MONOMER or MetaCyc_GI1Q_3951_MONOMER

413. acetyl-CoA:phosphinothricin N-acetyltransferase (MNXR8812_i), EC 2.3.1.183
   H(+) + CoA + N-acetylphosphinatothricinate(2-) <=> acetyl-CoA(4-) + phosphinothricin(1-)  (intracellular)
   Genes: MetaCyc_GI1Q_2415_MONOMER

414. MNXR19372_i, EC 2.3.1.128
   CoA + a ribosomal protein-N-acetyl-L-alanine <=> acetyl-CoA(4-) + a ribosomal protein-L-alanine  (intracellular)
   Genes: MetaCyc_GI1Q_2815_MONOMER or MetaCyc_GI1Q_4017_MONOMER

415. Acetyl-CoA:N-hydroxyarylamine O-acetyltransferase (MNXR60760_i), EC 2.3.1.118
   CoA + N-acetoxyarylamine <=> an N-hydroxy-arylamine + acetyl-CoA(4-)  (intracellular)
   Genes: MetaCyc_GI1Q_2401_MONOMER

416. MNXR22346_i, EC 3.1.2.-
   H2O + 3-[(3aS,4S,5R,7aS)-5-hydroxy-7a-methyl-1-oxo-octahydro-1H-inden-4-yl]-3-oxopropanoyl-CoA <=> H(+) + 3-[(3aS,4S,5R,7aS)-5-hydroxy-7a-methyl-1-oxo-octahydro-1H-indene-4-carboxylate + acetyl-CoA(4-)  (intracellular)

417. MNXR20687_i
   acetoacetate + L-3-aminobutanoyl-CoA(3-) <=> acetyl-CoA(4-) + (5S)-5-amino-3-oxohexanoic acid zwitterion  (intracellular)

418. MNXR1597_i, EC 2.3.1.57, 2.6.1.29
   H(+) + CoA + N(1)-acetylsperminium(3+) <=> acetyl-CoA(4-) + spermine(4+)  (intracellular)
   Genes: MetaCyc_GI1Q_2238_MONOMER

419. MNXR4886_i, EC 2.3.1.57
   H(+) + CoA + N(1)-acetylspermidine <=> spermidine(3+) + acetyl-CoA(4-)  (intracellular)
   Genes: MetaCyc_GI1Q_2238_MONOMER

420. MNXR20296_i, EC 2.3.1.57
   H(+) + CoA + Aliphatic-N-Acetyl-Diamines <=> an aliphatic α,ω-diamine + acetyl-CoA(4-)  (intracellular)
   Genes: MetaCyc_GI1Q_2238_MONOMER

421. TDPFUCACTRANS-RXN.c (MNXR38079_i), EC 2.3.1.-, 2.3.1.210
   H(+) + CoA + dTDP-4-acetamido-4,6-dideoxy-D-galactose <=> dTDP-4-amino-4,6-dideoxy-D-galactose + acetyl-CoA(4-)  (intracellular)
   Genes: MetaCyc_GI1Q_4670_MONOMER

422. dTDP-4-amino-4,6-dideoxy-D-galactose:2-oxoglutarate aminotransferase (MNXR33700_i), EC 2.6.1.-, 2.6.1.59
   dTDP-4-amino-4,6-dideoxy-D-galactose + 2-oxoglutarate <=> dTDP-4-dehydro-6-deoxy-alpha-D-glucose + L-glutamate  (intracellular)
   Genes: MetaCyc_GI1Q_4669_MONOMER

423. L-Lysine:2-oxoglutarate 6-aminotransferase (MNXR33709_i), EC 2.6.1.36
   2-oxoglutarate + L-lysinium(1+) <=> allysine zwitterion + L-glutamate  (intracellular)

424. MNXR61748_i, EC 3.4.11.7
   a peptide + L-glutamate <=> a L-glutamyl peptide + H2O  (intracellular)
   Genes: MetaCyc_GI1Q_1366_MONOMER

425. Acyl-CoA:beta-D-galactoside 6-acetyltransferase (MNXR35737_i), EC 2.3.1.18
   CoA + 6-O-acetyl-beta-D-galactoside <=> acetyl-CoA(4-) + a beta-D-galactoside  (intracellular)
   Genes: MetaCyc_GI1Q_3566_MONOMER

426. MNXR22325_i, EC 2.3.1.16
   CoA + 3,22-dioxochol-4-en-24-oyl-CoA <=> acetyl-CoA(4-) + 3-oxo-23,24-bisnorchol-4-en-22-oyl-CoA  (intracellular)
   Genes: MetaCyc_GI1Q_2460_MONOMER or MetaCyc_GI1Q_4614_MONOMER or MetaCyc_GI1Q_1457_MONOMER

427. MNXR61995_i, EC 2.3.1.16
   CoA + 3-oxo-fatty acyl-CoA(4-) <=> acetyl-CoA(4-) + a 2,3,4-saturated fatty acyl CoA  (intracellular)
   Genes: MetaCyc_GI1Q_2460_MONOMER or MetaCyc_GI1Q_4614_MONOMER or MetaCyc_GI1Q_1457_MONOMER

428. MNXR63113_i, EC 2.3.1.16
   CoA + 3-oxodecanoyl-CoA <=> acetyl-CoA(4-) + octanoyl-CoA(4-)  (intracellular)
   Genes: MetaCyc_GI1Q_2460_MONOMER or MetaCyc_GI1Q_4614_MONOMER

429. MNXR21332_i, EC 2.3.1.16
   CoA + 4-hydroxybenzoyl-acetyl-CoA <=> acetyl-CoA(4-) + 4-hydroxybenzoyl-CoA(4-)  (intracellular)
   Genes: MetaCyc_GI1Q_2460_MONOMER or MetaCyc_GI1Q_4614_MONOMER or MetaCyc_GI1Q_1457_MONOMER

430. Acetyl-CoA:citrate CoA-transferase (MNXR8345_i), EC 2.8.3.10
   citrate + acetyl-CoA(4-) <=> (3S)-citryl-CoA(6-) + acetate  (intracellular)
   Genes: MetaCyc_GI1Q_3314_MONOMER

431. O3-Acetyl-L-serine acetate-lyase (adding hydrogen sulfide) (MNXR15376_i), EC 2.5.1.47
   2 H(+) + acetate + L-selenocysteine zwitterion <=> H(+) + O-acetyl-L-serine zwitterion + hydrogen selenide  (intracellular)
   Genes: MetaCyc_GI1Q_1334_MONOMER or MetaCyc_GI1Q_1340_MONOMER

432. MNXR62703_i
   H(+) + NADPH + glutathioselenol(1-) <=> NADP(+) + glutathione + hydrogen selenide  (intracellular)

433. MNXR20655_i, EC 1.8.4.-
   2 glutathione + an oxidized glutaredoxin <=> glutathione disulfide(2-) + a reduced glutaredoxin  (intracellular)

434. MNXR24028_i, EC 1.20.4.1
   H2O + arsenite(1-) + an oxidized glutaredoxin <=> a reduced glutaredoxin + arsenate(2-)  (intracellular)
   Genes: MetaCyc_GI1Q_1265_MONOMER or MetaCyc_GI1Q_241_MONOMER

435. MNXR37677_i, EC 2.4.2.1
   purine ribonucleoside + arsenate(2-) <=> ribose-1-arsenate + purine nucleobase  (intracellular)
   Genes: MetaCyc_GI1Q_4005_MONOMER

436. MNXR22786_i
   H(+) + ribose-1-arsenate + dihydrolipoate <=> lipoate + aldehydo-D-ribose + arsenite(1-)  (intracellular)
   Genes: MetaCyc_GI1Q_1265_MONOMER

437. MNXR62121_i, EC 3.2.2.8
   H(+) + H2O + pyrimidine nucleoside <=> aldehydo-D-ribose + pyrimidine nucleobase  (intracellular)
   Genes: MetaCyc_GI1Q_1626_MONOMER or MetaCyc_GI1Q_3279_MONOMER

438. MNXR24255_i
   beta-D-ribose <=> aldehydo-D-ribose  (intracellular)

439. MNXR24172_i, EC 3.2.2.1
   H2O + guanosine <=> aldehydo-D-ribose + guanine  (intracellular)

440. MNXR20082_i, EC 3.2.2.7
   H2O + adenosine <=> adenine + aldehydo-D-ribose  (intracellular)
   Genes: MetaCyc_GI1Q_3958_MONOMER

441. MNXR5507_i, EC 3.2.2.-
   H2O + cytidine <=> aldehydo-D-ribose + cytosine  (intracellular)

442. MNXR6175_i, EC 3.2.2.3
   H2O + uridine <=> uracil + aldehydo-D-ribose  (intracellular)
   Genes: MetaCyc_GI1Q_3279_MONOMER

443. MNXR24137_i, EC 3.2.2.27
   uracil + an AP(apurinic or apyrimidinic) site created by glycosylic bond cleavage <=> a DNA with uracil  (intracellular)
   Genes: MetaCyc_GI1Q_663_MONOMER or MetaCyc_GI1Q_1179_MONOMER

444. MNXR21687_i, EC 2.4.2.1
   5'-deoxy-5'-fluoroadenosine + phosphate <=> 5-fluoro-5-deoxy-D-ribose-1-phosphate + adenine  (intracellular)
   Genes: MetaCyc_GI1Q_4005_MONOMER

445. MNXR21688_i, EC 5.3.1.-
   5-fluoro-5-deoxy-D-ribose-1-phosphate <=> 5-fluoro-5-deoxy-d-ribulose-1-phosphate  (intracellular)

446. MNXR21689_i
   fluoroacetaldehyde + glycerone phosphate <=> 5-fluoro-5-deoxy-d-ribulose-1-phosphate  (intracellular)

447. MNXR21667_i, EC 2.4.2.1
   5'-chloro-5'-deoxyadenosine + phosphate <=> 5-chloro-5-deoxyribose 1-phosphate + adenine  (intracellular)
   Genes: MetaCyc_GI1Q_4005_MONOMER

448. MNXR24120_i, EC 2.4.99.17
   2 H(+) + an epoxyqueuosine34 in tRNA + adenine + L-methionine zwitterion <=> a 7-aminomethyl-7-deazaguanosine34 in tRNA + S-adenosyl-L-methionine  (intracellular)
   Genes: MetaCyc_GI1Q_3510_MONOMER

449. MNXR63854_i, EC 2.4.2.29
   7-ammoniomethyl-7-deazaguanine + a guanine34 in tRNA <=> a 7-aminomethyl-7-deazaguanosine34 in tRNA + guanine  (intracellular)
   Genes: MetaCyc_GI1Q_3509_MONOMER

450. MNXR62085_i, EC 2.4.2.29
   H(+) + queuine + a guanine34 in tRNA <=> guanine + queuosine at position 34 of a tRNA  (intracellular)
   Genes: MetaCyc_GI1Q_3509_MONOMER

451. MNXR49556_i
   an epoxyqueuosine34 in tRNA <=> queuosine at position 34 of a tRNA  (intracellular)
   Genes: MetaCyc_GI1Q_4225_MONOMER

452. MNXR24845_i, EC 2.1.1.33
   S-adenosyl-L-homocysteine + N7-methylguanine46 in tRNA <=> guanine46 in tRNA + S-adenosyl-L-methionine  (intracellular)
   Genes: MetaCyc_GI1Q_782_MONOMER

453. S-Adenosyl-L-methionine:unsaturated-phospholipid methyltransferase (cyclizing) (MNXR19362_i), EC 2.1.1.79
   H(+) + S-adenosyl-L-homocysteine + a phospholipid cyclopropane fatty acid <=> a phospholipid olefinic fatty acid + S-adenosyl-L-methionine  (intracellular)
   Genes: MetaCyc_GI1Q_2156_MONOMER

454. MNXR23725_i, EC 2.1.1.64
   H(+) + S-adenosyl-L-homocysteine + ubiquinol-10 <=> S-adenosyl-L-methionine + 3-demethylubiquinol-10  (intracellular)
   Genes: MetaCyc_GI1Q_1563_MONOMER

455. MNXR1632_i, EC 2.1.1.64
   H(+) + S-adenosyl-L-homocysteine + ubiquinol-8 <=> S-adenosyl-L-methionine + 3-demethylubiquinol-8  (intracellular)
   Genes: MetaCyc_GI1Q_1563_MONOMER

456. MNXR23718_i, EC 2.1.1.64
   H(+) + ubiquinol-7 + S-adenosyl-L-homocysteine <=> S-adenosyl-L-methionine + 3-demethylubiquinol-7  (intracellular)

457. MNXR35271_i, EC 2.1.1.64
   H(+) + S-adenosyl-L-homocysteine + ubiquinol-9 <=> S-adenosyl-L-methionine + 3-demethylubiquinol-9  (intracellular)

458. MNXR13760_i, EC 2.1.1.64
   H(+) + S-adenosyl-L-homocysteine + ubiquinol-6 <=> S-adenosyl-L-methionine + 3-demethylubiquinol-6  (intracellular)
   Genes: MetaCyc_GI1Q_1563_MONOMER

459. MNXR64212_i, EC 2.1.1.35
   H(+) + S-adenosyl-L-homocysteine + a tRNA containing 5-methyluridine54 <=> S-adenosyl-L-methionine + a tRNA uridine54  (intracellular)
   Genes: MetaCyc_GI1Q_4442_MONOMER

460. MNXR57397_i, EC 2.1.1.187
   H(+) + N1-methylguanine745 in 23S rRNA + S-adenosyl-L-homocysteine <=> guanine745 in 23S rRNA + S-adenosyl-L-methionine  (intracellular)
   Genes: MetaCyc_GI1Q_1992_MONOMER

461. MNXR49698_i, EC 2.1.1.-
   S-adenosyl-L-homocysteine + a methylated methyl acceptor <=> S-adenosyl-L-methionine + a demethylated methyl acceptor  (intracellular)

462. MNXR5286_i, EC 2.1.1.107
   H(+) + 2 S-adenosyl-L-homocysteine + precorrin-2(7-) <=> 2 S-adenosyl-L-methionine + uroporphyrinogen III(8-)  (intracellular)
   Genes: MetaCyc_GI1Q_4656_MONOMER

463. MNXR19361_i, EC 2.1.1.77
   H(+) + S-adenosyl-L-homocysteine + a protein L-β-isoaspartate α-methyl ester <=> S-adenosyl-L-methionine + a [protein]-L-β-isoaspartate  (intracellular)
   Genes: MetaCyc_GI1Q_1042_MONOMER

464. MNXR32575_i, EC 4.2.1.75
   H2O + uroporphyrinogen III(8-) <=> hydroxymethylbilane  (intracellular)
   Genes: MetaCyc_GI1Q_4655_MONOMER

465. MNXR37222_i, EC 2.5.1.61
   4 H(+) + H2O + 4 porphobilinogen(1-) <=> 4 H(+) + 4 NH4(+) + hydroxymethylbilane  (intracellular)
   Genes: MetaCyc_GI1Q_4654_MONOMER

466. MNXR24220_i, EC 1.7.2.2
   7 H(+) + nitrite + 6 a reduced cytochrome c552 <=> 6 an oxidized cytochrome c552 + NH4(+) + 2 H2O  (intracellular)
   Genes: MetaCyc_GI1Q_4333_MONOMER

467. MNXR61471_i, EC 1.7.2.2
   7 H(+) + nitrite + 6 a reduced c-type cytochrome <=> NH4(+) + 2 H2O + 6 ferricytochrome c  (intracellular)
   Genes: MetaCyc_GI1Q_4330_MONOMER or MetaCyc_GI1Q_4333_MONOMER

468. MNXR61999_i, EC 1.1.2.3
   (S)-lactate + 2 ferricytochrome c <=> 2 a reduced c-type cytochrome + pyruvate  (intracellular)
   Genes: MetaCyc_GI1Q_152_MONOMER or MetaCyc_GI1Q_3135_MONOMER

469. MNXR61472_i, EC 1.7.2.3
   H2O + 2 ferricytochrome c + trimethylamine <=> 2 H(+) + 2 a reduced c-type cytochrome + trimethylamine N-oxide  (intracellular)
   Genes: MetaCyc_GI1Q_178_MONOMER or MetaCyc_GI1Q_1938_MONOMER or MetaCyc_GI1Q_2882_MONOMER

470. MNXR61915_i, EC 1.11.1.5
   2 H2O + 2 ferricytochrome c <=> 2 a reduced c-type cytochrome + hydrogen peroxide  (intracellular)
   Genes: MetaCyc_GI1Q_223_MONOMER

471. MNXR61914_i, EC 1.9.3.1
   2 H2O + 4 ferricytochrome c <=> 4 a reduced c-type cytochrome + dioxygen  (intracellular)
   Genes: MetaCyc_GI1Q_3481_MONOMER

472. MNXR22215_i
   2 Fe(2+) + 2 dioxygen <=> 2 Fe(3+) + 2 superoxide  (intracellular)

473. MNXR62621_i
   H(+) + Fe(2+) + hydrogen peroxide <=> Fe(3+) + H2O + hydroxyl  (intracellular)

474. MNXR62372_i
   H(+) + 8-oxo-dGTP <=> dGTP(3-) + hydroxyl  (intracellular)

475. MNXR62371_i
   H(+) + 8-oxo-GTP <=> GTP + hydroxyl  (intracellular)

476. MNXR24366_i
   H2O + dGTP(3-) + an oxidized flavodoxin <=> a reduced flavodoxin + GTP  (intracellular)

477. RXN-13837
   7-oxoheptanoyl-[acyl-carrier-protein]: + an oxidized flavodoxin + H2O <=> a pimelyl-[acp] + a reduced flavodoxin + H(+)  (intracellular)